Folate Metabolism in Tessaracoccus massiliensis SIT6
Subsystem of EMBL GEMs Tessaracoccus massiliensis SIT6, a genome-scale metabolic model of Tessaracoccus massiliensis SIT6. It holds 15 reactions and 9 genes.
The model file names no subsystems; reactions are grouped by the subsystem or pathway that their identifiers have in BiGG, VMH, KEGG or MetaCyc, so a group may be only a fragment of its pathway.

1. Glycolaldehyde dehydrogenase (GCALDD), EC 1.2.1.21
   Glycolaldehyde + H2O + NAD+ -> Glycolate + 2 H+ + NADH  (cytosol)

2. 2-amino-4-hydroxy-6-hydroxymethyldihydropteridine diphosphokinase (HPPK)
   ATP + 2 Amino 4 hydroxy 6 hydroxymethyl 7 8 dihydropteridine -> AMP + H+ + 2 Amino 4 hydroxy 6 hydroxymethyl 7 8 dihydropteridine diphosphate  (cytosol)
   Genes: WP_040283428.1

3. Dihydropteroate synthase (FOLD3), EC 2.5.1.15
   4-Aminobenzoate + 2 Amino 4 hydroxy 6 hydroxymethyl 7 8 dihydropteridine diphosphate -> Dihydropteroate + Diphosphate  (cytosol)
   Genes: WP_040283878.1

4. Methylenetetrahydrofolate dehydrogenase (NADP) (MTHFD), EC 1.5.1.5
   5,10-Methylenetetrahydrofolate + NADP+ <-> 5,10-Methenyltetrahydrofolate + NADPH  (cytosol)
   Genes: WP_040282966.1

5. Methenyltetrahydrofolate cyclohydrolase (MTHFC), EC 3.5.4.9
   H2O + 5,10-Methenyltetrahydrofolate <-> 10-Formyltetrahydrofolate + H+  (cytosol)
   Genes: WP_040282966.1 or WP_082031376.1

6. Formyltetrahydrofolate deformylase (FTHFD), EC 3.5.1.10
   10-Formyltetrahydrofolate + H2O -> Formate + H+ + 5,6,7,8-Tetrahydrofolate  (cytosol)
   Genes: WP_040282959.1

7. Tetrahydrofolate aminomethyltransferase (THFAT), EC 2.1.2.10
   H2O + 5,10-Methenyltetrahydrofolate -> 5-Formyltetrahydrofolate + H+  (cytosol)
   Genes: WP_040283275.1

8. Aminomethyltransferase (FOMETRi), EC 2.1.2.10
   5-Formyltetrahydrofolate + H+ -> H2O + 5,10-Methenyltetrahydrofolate  (cytosol)
   Genes: WP_040283228.1

9. 5 formethyltetrahydrofolate cyclo ligase (FTHFCL), EC 6.3.3.2
   5-Formyltetrahydrofolate + ATP -> ADP + 5,10-Methenyltetrahydrofolate + Phosphate  (cytosol)
   Genes: WP_040283228.1

10. Methylenetetrahydrofolate dehydrogenase  NAD (MTHFD2i), EC 1.5.1.15
   5,10-Methylenetetrahydrofolate + NAD+ -> 5,10-Methenyltetrahydrofolate + NADH  (cytosol)
   Genes: WP_040282966.1

11. 5,10-methylenetetrahydrofolate reductase (NADH) (MTHFR2), EC 1.5.1.20
   2 H+ + 5,10-Methylenetetrahydrofolate + NADH -> 5-Methyltetrahydrofolate + NAD+  (cytosol)
   Genes: WP_040284585.1

12. 5,10-methylenetetrahydrofolate reductase (NADH) (MTHFR2_1), EC 1.5.1.20
   H+ + 5,10-Methylenetetrahydrofolate + NADH -> 5-Methyltetrahydrofolate + NAD+  (cytosol)
   Genes: WP_040284585.1

13. 5 10 methylenetetrahydrofolatereductase  NADPH (MTHFR3), EC 1.5.1.20
   2 H+ + 5,10-Methylenetetrahydrofolate + NADPH -> 5-Methyltetrahydrofolate + NADP+  (cytosol)
   Genes: WP_040284585.1

14. Dihydrofolate reductase (DHFOR2)
   7,8-Dihydrofolate + NADP+ <-> NADPH + Folate  (cytosol)
   Genes: WP_040281404.1

15. Folate reductase (FOLR2), EC 1.5.1.3
   NADPH + Folate -> 7,8-Dihydrofolate + NADP+  (cytosol)
   Genes: WP_040281404.1

Genes: WP_040281404.1, WP_040283878.1, WP_040283228.1, WP_040282959.1, WP_040283428.1, WP_040282966.1, WP_082031376.1, WP_040284585.1, WP_040283275.1